One subsystem of Gut microbiome atlas model msp_0078, a genome-scale metabolic model of Prevotella sp. CAG:732 (metagenomic species pangenome msp_0078): 17 reactions.
The model file names no subsystems; reactions are grouped by the subsystem or pathway that their identifiers have in BiGG, VMH, KEGG or MetaCyc, so a group may be only a fragment of its pathway.

reaction | equation | compartment | EC | gene rule | PMID
2-Dehydro-3-deoxy-D-octonate-8-phosphate | H2O + Phosphoenolpyruvate + D-Arabinose5-phosphate => Phosphate + H+ + 3-Deoxy-D-manno-octulosonate8-phosphate | cytosol | 2.5.1.55, 4.1.2.16 | - | -
3-Deoxy-D-manno-octulosonate-8-phosphate 8-phosphohydrolase | H2O + 3-Deoxy-D-manno-octulosonate8-phosphate => Phosphate + H+ + KDO | cytosol | 3.1.3.45 | - | -
CTP:3-deoxy-D-manno-octulosonate cytidylyltransferase | CTP + KDO => PPi + CMP-KDO | cytosol | 2.7.7.38 | - | -
3-deoxy-D-manno-octulosonic acid transferase | CMP-KDO + Lipid IV(A) <=> CMP + KDO-lipid IV(A) | cytosol | 2.-.-.- | - | -
3-deoxy-D-manno-octulosonic acid transferase | CMP-KDO + KDO-lipid IV(A) <=> CMP + kdo2-lipid iva | cytosol | 2.-.-.- | - | -
Endotoxin Synthesis (lauroyl transferase) | kdo2-lipid iva + Dodecanoyl-ACP => Lauroyl-KDO2-lipid IV(A) + ACP | cytosol | 2.3.1.- | - | -
sedoheptulose 7-phosphate isomerase | Sedoheptulose7-phosphate <=> D-Glycero-D-manno-heptose7-phosphate | cytosol | 5.-.-.- | - | -
D-glycero-D-manno-heptose 7-phosphate kinase | ATP + D-Glycero-D-manno-heptose7-phosphate => ADP + D-Glycero-D-manno-heptose1-7-bisphosphate | cytosol | 2.7.-.-, 2.7.1.- | - | -
D-glycero-D-manno-heptose 1,7-bisphosphate phosphatase | H2O + D-Glycero-D-manno-heptose1-7-bisphosphate => Phosphate + H+ + D-Glycero-D-manno-heptose1-phosphate | cytosol | 3.1.-.- | - | -
D-glycero-D-manno-hepose 1-phosphate adenyltransferase | ATP + D-Glycero-D-manno-heptose1-phosphate <=> PPi + ADP-D-glycero-D-manno-heptose | cytosol | 2.7.-.-, 2.7.7.- | - | -
ADP-D-glycero-D-manno-heptose 6-epimerase | ADP-D-glycero-D-manno-heptose <=> ADP-L-glycero-D-manno-heptose | cytosol | 5.1.3.20 | - | -
(R)-3-Hydroxytetradecanoly-[acyl-carrier-protein]:UDP-N-acetyl- | UDP-N-acetylglucosamine + HMA => UDP-3-O-(beta-hydroxymyristoyl)-N-acetylglucosamine + ACP | cytosol | 2.3.1.129 | - | -
UDP-3-O-acetylglucosamine deacetylase | H2O + UDP-3-O-(beta-hydroxymyristoyl)-N-acetylglucosamine => Acetate + UDP-3-O-(beta-hydroxymyristoyl)-D-glucosamine | cytosol | 3.5.1.- | - | -
UDP-3-O-(3-hydroxymyristoyl)glucosamine acyltransferase | UDP-3-O-(beta-hydroxymyristoyl)-D-glucosamine + HMA => H+ + UDP-2,3-bis(3-hydroxytetradecanoyl)glucosamine + ACP | cytosol | 2.3.1.- | - | -
UDP-2,3-bis(3-hydroxytetradecanoyl)glucosamine diphosphatase | H2O + UDP-2,3-bis(3-hydroxytetradecanoyl)glucosamine => UMP + Lipid X | cytosol | 3.6.1.- | - | -
UDP-2,3-bis(3-hydroxytetradecanoyl)-beta-D-glucosamine:2,3-bis-(3- | UDP-2,3-bis(3-hydroxytetradecanoyl)glucosamine + Lipid X <=> UDP + Lipid A disaccharide | cytosol | 2.4.1.182 | - | -
ATP:2,3,2',3'-tetrakis(3-hydroxytetradecanoyl)-D-glucosaminyl-beta- | ATP + Lipid A disaccharide => ADP + Lipid IV(A) | cytosol | 2.7.1.130 | - | -

Subsystem: Lipopolysaccharide biosynthesis